# Cardiolipin Biosynthesis CL(16:0/20:4(5Z,8Z,11Z,14Z)/18:2(9Z,12Z)/16:0) (SMP0077519, PW078535)

Organism: Bos taurus
Category: Metabolic

## Summary
Cardiolipin (CL) is an important component of the inner mitochondrial membrane where it constitutes about 20% of the total lipid composition. It is essential for the optimal function of numerous enzymes that are involved in mitochondrial energy metabolism. (Wikipedia) Cardiolipin biosynthesis occurs mainly in the mitochondria, but there also exists an alternative synthesis route for CDP-diacylglycerol that takes place in the endoplasmic reticulum. This second route may supplement this pathway. All membrane-localized enzymes are coloured dark green in the image. First, dihydroxyacetone phosphate (or glycerone phosphate) from glycolysis is used by the cytosolic enzyme glycerol-3-phosphate dehydrogenase [NAD(+)] to synthesize sn-glycerol 3-phosphate. Second, the mitochondrial outer membrane enzyme glycerol-3-phosphate acyltransferase esterifies an acyl-group to the sn-1 position of sn-glycerol 3-phosphate to form 1-acyl-sn-glycerol 3-phosphate (lysophosphatidic acid or LPA). Third, the enzyme 1-acyl-sn-glycerol-3-phosphate acyltransferase converts LPA into phosphatidic acid (PA or 1,2-diacyl-sn-glycerol 3-phosphate) by esterifying an acyl-group to the sn-2 position of the glycerol backbone. PA is then transferred to the inner mitochondrial membrane to continue cardiolipin synthesis. Fourth, magnesium-dependent phosphatidate cytidylyltransferase catalyzes the conversion of PA into CDP-diacylglycerol. Fifth, CDP-diacylglycerol--glycerol-3-phosphate 3-phosphatidyltransferase synthesizes phosphatidylglycerophosphate (PGP). Sixth, phosphatidylglycerophosphatase and protein-tyrosine phosphatase dephosphorylates PGP to form phosphatidylglycerol (PG). Last, cardiolipin synthase catalyzes the synthesis of cardiolipin by transferring a phosphatidyl group from a second CDP-diacylglycerol to PG. It requires a divalent metal cation cofactor.

## Proteins
Glycerol-3-phosphate dehydrogenase [NAD(+)], cytoplasmic (GPD1, Q5EA88); Phosphatidate cytidylyltransferase 2 (CDS2, A0JNC1); Dihydroxyacetone phosphate acyltransferase (GNPAT, A4IF87); CDP-diacylglycerol--glycerol-3-phosphate 3-phosphatidyltransferase, mitochondrial (PGS1, Q2KJ28); CRLS1 protein (CRLS1, A5PJS7); Protein tyrosine phosphatase, mitochondrial 1 (PTPMT1, Q2NKZ7); 1-acyl-sn-glycerol-3-phosphate acyltransferase delta (AGPAT4, Q5E9R2)

## Metabolites
Arachidonyl-CoA; CDP-DG(16:0/20:4(5Z,8Z,11Z,14Z)); CDP-DG(18:2(9Z,12Z)/16:0); CL(16:0/20:4(5Z,8Z,11Z,14Z)/18:2(9Z,12Z)/16:0); Coenzyme A; Cytidine monophosphate; Cytidine triphosphate; Dihydroxyacetone phosphate; Glycerol 3-phosphate; Hydrogen Ion; LPA(16:0/0:0); NAD; NADH; PA(16:0/20:4(5Z,8Z,11Z,14Z)); PG(16:0/20:4(5Z,8Z,11Z,14Z)); PGP(16:0/20:4(5Z,8Z,11Z,14Z)); Palmityl-CoA; Phosphate; Pyrophosphate; Water

## Reactions
1. NADH + Dihydroxyacetone phosphate + Hydrogen Ion => NAD + Glycerol 3-phosphate; catalyst: Glycerol-3-phosphate dehydrogenase [NAD(+)], cytoplasmic (GPD1)
2. Palmityl-CoA + Glycerol 3-phosphate => Coenzyme A + LPA(16:0/0:0); catalyst: Dihydroxyacetone phosphate acyltransferase (GNPAT)
3. Arachidonyl-CoA + LPA(16:0/0:0) => Coenzyme A + PA(16:0/20:4(5Z,8Z,11Z,14Z)); catalyst: 1-acyl-sn-glycerol-3-phosphate acyltransferase delta (AGPAT4)
4. Transport: PA(16:0/20:4(5Z,8Z,11Z,14Z)) [Mitochondrial Outer Membrane] => PA(16:0/20:4(5Z,8Z,11Z,14Z)) [Mitochondrial Inner Membrane]
5. Cytidine triphosphate + PA(16:0/20:4(5Z,8Z,11Z,14Z)) => CDP-DG(16:0/20:4(5Z,8Z,11Z,14Z)) + Pyrophosphate; catalyst: Phosphatidate cytidylyltransferase 2 (CDS2); EC 2.7.7.41
6. CDP-DG(16:0/20:4(5Z,8Z,11Z,14Z)) + Glycerol 3-phosphate => Cytidine monophosphate + PGP(16:0/20:4(5Z,8Z,11Z,14Z)); catalyst: CDP-diacylglycerol--glycerol-3-phosphate 3-phosphatidyltransferase, mitochondrial (PGS1); EC 2.7.8.5
7. Water + PGP(16:0/20:4(5Z,8Z,11Z,14Z)) => PG(16:0/20:4(5Z,8Z,11Z,14Z)) + Phosphate; catalyst: Protein tyrosine phosphatase, mitochondrial 1 (PTPMT1)
8. PG(16:0/20:4(5Z,8Z,11Z,14Z)) + CDP-DG(18:2(9Z,12Z)/16:0) => Cytidine monophosphate + CL(16:0/20:4(5Z,8Z,11Z,14Z)/18:2(9Z,12Z)/16:0); catalyst: CRLS1 protein (CRLS1)

## Linked pathways
Glycolysis via Dihydroxyacetone phosphate